iCHO3K_cho_generic_unblocked (LewisLabUCSD/iCHO3K): Transport, mitochondria
Organism: an organism or community that the file does not name
4 reactions and 1 gene.
The model file names no subsystems; reactions are grouped by the subsystem or pathway that their identifiers have in BiGG, VMH, KEGG or MetaCyc, so a group may be only a fragment of its pathway.

1. transport of dGTP into mitochondria (DGTPtm)
   dgtp c10h12n5o13p3 [cytosol] -> dgtp c10h12n5o13p3 [mitochondrion]

2. Transport of Glycolate, Mitochondrial (GLYCLTtm)
   glycolate c2h3o3 [mitochondrion] <-> glycolate c2h3o3 [cytosol]

3. Hydrogen sulfide diffusion between the cytosol and mitochondria (H2St_m)
   hydrosulfide [cytosol] -> hydrosulfide [mitochondrion]

4. transport of NAD into mitochondria (NADtm)
   NAD+ [cytosol] <-> NAD+ [mitochondrion]
   Genes: 100754521